Valine, leucine and isoleucine degradation in Deinococcus geothermalis DSM 11300
Subsystem of KBase model GCF_000196275.1, a genome-scale metabolic model of Deinococcus geothermalis DSM 11300. It holds 21 reactions and 18 genes.
The model file names no subsystems; reactions are grouped by the subsystem or pathway that their identifiers have in BiGG, VMH, KEGG or MetaCyc, so a group may be only a fragment of its pathway.

reaction | equation | compartment | EC | gene rule | PMID
(2S,3S)-3-hydroxy-2-methylbutanoyl-CoA:NAD+ oxidoreductase | NAD + 2-methyl-3-hydroxy-butyryl-CoA <-> NADH + H+ + 2-Methylacetoacetyl-CoA | cytosol | 1.1.1.178, 1.1.1.35 | DGEO_RS06485 and DGEO_RS05770 | -
acetyl-CoA:propanoyl-CoA 2-C-acetyltransferase | Acetyl-CoA + Propionyl-CoA <-> CoA + 2-Methylacetoacetyl-CoA | cytosol | 2.3.1.16, 2.3.1.9 | DGEO_RS05775 and DGEO_RS12180 and DGEO_RS06490 | -
2-methylpropanoyl-CoA:enzyme N6-(dihydrolipoyl)lysine S-(2-methylpropanoyl)transferase | Dihydrolipoamide + Isobutyryl-CoA <-> CoA + S-(2-Methylpropionyl)-dihydrolipoamide | cytosol | 2.3.1.168 | DGEO_RS14535 | -
rxn07431 | Lipoamide + 2-Methyl-1-hydroxypropyl-TPP <-> TPP + S-(2-Methylpropionyl)-dihydrolipoamide | cytosol | 1.2.4.4 | DGEO_RS14520 and DGEO_RS14525 | -
rxn07434 | TPP + H+ + 3MOP -> CO2 + 2-Methyl-1-hydroxybutyl-TPP | cytosol | 1.2.4.4 | DGEO_RS14520 and DGEO_RS14525 | -
rxn07435 | Lipoamide + 2-Methyl-1-hydroxybutyl-TPP <-> TPP + S-(2-Methylbutanoyl)-dihydrolipoamide-E | cytosol | 1.2.4.4 | DGEO_RS14520 and DGEO_RS14525 | -
rxn07433 | Lipoamide + 3-Methyl-1-hydroxybutyl-TPP <-> TPP + S-(3-Methylbutanoyl)-dihydrolipoamide-E | cytosol | 1.2.4.4 | DGEO_RS14520 and DGEO_RS14525 | -
rxn07430 | TPP + H+ + 3-Methyl-2-oxobutanoate -> CO2 + 2-Methyl-1-hydroxypropyl-TPP | cytosol | 1.2.4.4 | DGEO_RS14520 and DGEO_RS14525 | -
rxn07432 | TPP + H+ + 4MOP -> CO2 + 3-Methyl-1-hydroxybutyl-TPP | cytosol | 1.2.4.4 | DGEO_RS14520 and DGEO_RS14525 | -
3-methylbutanoyl-CoA:enzyme N6-(dihydrolipoyl)lysine S-(3-methylbutanoyl)transferase | Dihydrolipoamide + Isovaleryl-CoA <-> CoA + S-(3-Methylbutanoyl)-dihydrolipoamide-E | cytosol | 2.3.1.168 | DGEO_RS14535 | -
(S)-2-methylbutanoyl-CoA:enzyme N6-(dihydrolipoyl)lysine S-(2-methylbutanoyl)transferase | Dihydrolipoamide + 2-Methylbutyryl-CoA <-> CoA + S-(2-Methylbutanoyl)-dihydrolipoamide-E | cytosol | 2.3.1.168 | DGEO_RS14535 | -
L-Isoleucine:2-oxoglutarate aminotransferase | 2-Oxoglutarate + L-Isoleucine <-> L-Glutamate + 3MOP | cytosol | 2.6.1.42 | DGEO_RS01300 | -
L-Valine:2-oxoglutarate aminotransferase | 2-Oxoglutarate + L-Valine <-> L-Glutamate + 3-Methyl-2-oxobutanoate | cytosol | 2.6.1.42, 2.6.1.6 | DGEO_RS01300 | -
L-Leucine:2-oxoglutarate aminotransferase | 2-Oxoglutarate + L-Leucine <-> L-Glutamate + 4MOP | cytosol | 2.6.1.42, 2.6.1.6, 2.6.1.67 | DGEO_RS01300 | -
L-leucine:NAD+ oxidoreductase(deaminating) | H2O + NAD + L-Leucine <-> NADH + NH3 + H+ + 4MOP | cytosol | 1.4.1.9 | DGEO_RS03620 | -
L-Valine:NAD+ oxidoreductase(deaminating) | H2O + NAD + L-Valine <-> NADH + NH3 + H+ + 3-Methyl-2-oxobutanoate | cytosol | 1.4.1.-, 1.4.1.23, 1.4.1.9 | DGEO_RS03620 | -
(S)-3-Hydroxyisobutyryl-CoA hydro-lyase | H2O + Methacrylyl-CoA <-> (S)-3-Hydroxyisobutyryl-CoA | cytosol | 4.2.1.17 | DGEO_RS06485 and DGEO_RS03320 and DGEO_RS13615 and DGEO_RS11730 | -
(2S,3S)-3-Hydroxy-2-methylbutanoyl-CoA hydro-liase | 2-methyl-3-hydroxy-butyryl-CoA <-> H2O + Tiglyl-CoA | cytosol | 4.2.1.17 | (DGEO_RS06485 and DGEO_RS03320 and DGEO_RS13615 and DGEO_RS11730) or DGEO_RS05770 | -
Methylmalonyl-CoA epimerase | L-methylmalonyl-CoA <-> D-methylmalonyl-CoA | cytosol | 5.1.99.1 | DGEO_RS11695 | -
(R)-Methylmalonyl-CoA CoA-carbonylmutase | L-methylmalonyl-CoA <-> Succinyl-CoA | cytosol | 5.4.99.2 | DGEO_RS07015 and DGEO_RS09285 and DGEO_RS10420 | -
3-Methylcrotonoyl-CoA:carbon-dioxide ligase (ADP-forming) | ATP + H2CO3 + Dimethylacryloyl-CoA <-> ADP + Phosphate + H+ + 3-Methylglutaconyl-CoA | cytosol | 6.4.1.4 | DGEO_RS06765 | -

Genes: DGEO_RS14520, DGEO_RS14525, DGEO_RS06485, DGEO_RS05770, DGEO_RS14535, DGEO_RS01300, DGEO_RS03620, DGEO_RS03320, DGEO_RS13615, DGEO_RS11730, DGEO_RS11695, DGEO_RS07015, DGEO_RS09285, DGEO_RS10420, DGEO_RS06765, DGEO_RS05775, DGEO_RS12180, DGEO_RS06490